One subsystem of Path2Models BMID000000140803, a genome-scale metabolic model of Saprospira grandis (strain Lewin): 4 reactions and 5 genes.
The model assigns no subsystems; reactions are grouped by the KEGG pathway of their KEGG reaction, so a group may be only a fragment of its pathway. Arrows are two-way because the pipeline did not curate directions.

1. S-adenosylmethioninamine:spermidine 3-aminopropyltransferase, EC 2.5.1.16, 2.5.1.22
   H(+) + 5'-S-methyl-5'-thioadenosine + spermine(4+) <=> spermidine(3+) + S-adenosylmethioninaminium  (intracellular)
   Genes: SGRA_0328 or SGRA_3857

2. 3-Hydroxypropionyl-CoA hydro-lyase, EC 4.2.1.116, 4.2.1.17
   H2O + acryloyl-CoA(4-) <=> 3-hydroxypropanoyl-CoA(4-)  (intracellular)
   Genes: SGRA_2517

3. (R)-Pantoate:beta-alanine ligase (AMP-forming), EC 6.3.2.1
   H(+) + diphosphate(3-) + AMP + (R)-pantothenate <=> beta-alanine zwitterion + ATP + (R)-pantoate  (intracellular)
   Genes: SGRA_2295

4. L-aspartate 1-carboxy-lyase (beta-alanine-forming), EC 4.1.1.11, 4.1.1.15
   H(+) + L-aspartate(1-) <=> CO(2) + beta-alanine zwitterion  (intracellular)
   Genes: SGRA_0623

Genes: SGRA_0328, SGRA_3857, SGRA_2517, SGRA_2295, SGRA_0623

Subsystem: beta-Alanine metabolism